One subsystem of 37923.24 (emmamglass/ProbioticsAndWomensHealth), a genome-scale metabolic model of Rothia kristinae: 9 reactions and 2 genes.
The model file names no subsystems; reactions are grouped by the subsystem or pathway that their identifiers have in BiGG, VMH, KEGG or MetaCyc, so a group may be only a fragment of its pathway.
The model names genes by KEGG entries, such as vir:X953_15095. These are probably homologs, not this organism's own genes.

- Estrone 3-sulfate + H2O → Estrone + Sulfate + H+ in the cytosol. Estrone 3-sulfate sulfohydrolase (EC 3.1.6.1, 3.1.6.2), encoded by vir:X953_15095.
- Cortodoxone + NADH + H+ ⇌ 17alpha,21-Dihydroxypregnenolone + NAD in the cytosol. 11-Deoxycortisol delta5-delat4-isomerase (EC 1.1.1.145, 5.3.3.1), encoded by kse:Ksed_03450.
- DHA + NAD ⇌ Androstenedione + NADH + H+ in the cytosol. 3Beta-Hydroxyandrost-5-En-17-One:Nad+ 3-Oxidoreductase/Delta5-Delta-4 Isomerase (EC 1.1.1.145, 5.3.3.1), encoded by kse:Ksed_03450.
- Testosterone + NADH + H+ ⇌ Androstenediol + NAD in the cytosol. Testosterone delta5-delat4-isomerase (EC 1.1.1.145, 5.3.3.1), encoded by kse:Ksed_03450.
- 4-Androsten-16alpha-ol-3,17-dione + NADH + H+ ⇌ 16alpha-Hydroxydehydroepiandrosterone + NAD in the cytosol. 16alpha-Hydroxyandrost-4-ene-3,17-dione delta5-delat4-isomerase (EC 1.1.1.145, 5.3.3.1), encoded by kse:Ksed_03450.
- Pregnenolone + NAD ⇌ Progesterone + NADH + H+ in the cytosol. Pregnenolone:NAD+ 3-oxidoreductase (EC 1.1.1.145, 5.3.3.1), encoded by kse:Ksed_03450.
- Cortisol + NADH + H+ ⇌ 11beta,17alpha,21-Trihydroxypregnenolone + NAD in the cytosol. Cortisol delta5-delat4-isomerase (EC 1.1.1.145, 5.3.3.1), encoded by kse:Ksed_03450.
- 21-Hydroxypregnenolone + NAD ⇌ DOC + NADH + H+ in the cytosol. 21-Hydroxypregnenolone:NAD+ 3-oxidoreductase (EC 1.1.1.145, 5.3.3.1), encoded by kse:Ksed_03450.
- 17alpha-Hydroxypregnenolone + NAD ⇌ 17alpha-Hydroxyprogesterone + NADH + H+ in the cytosol. 17alpha-Hydroxypregnenolone:NAD+ 3-oxidoreductase (EC 1.1.1.145, 5.3.3.1), encoded by kse:Ksed_03450.

Subsystem: Steroid hormone biosynthesis